Glycine and Serine Metabolism in an organism or community that the file does not name
Subsystem of P3_A12 (Mvgnu/glyclact), a genome-scale metabolic model of an organism or community that the file does not name. It holds 9 reactions and 12 genes.
The model file names no subsystems; reactions are grouped by the subsystem or pathway that their identifiers have in BiGG, VMH, KEGG or MetaCyc, so a group may be only a fragment of its pathway.

1. Alanine glyoxylate aminotransferase  irreversible (AGTi), EC 2.6.1.44
   L-Alanine + Glyoxylate ⇌ Glycine + Pyruvate  (cytosol)
   Genes: GMKJHAEL_00038

2. Glycine hydroxymethyltransferase, reversible (GHMT2r), EC 2.1.2.1
   L-Serine + 5,6,7,8-Tetrahydrofolate ⇌ Glycine + H2O + 5,10-Methylenetetrahydrofolate  (cytosol)
   Genes: GMKJHAEL_01906

3. Glycine C-acetyltransferase (GLYAT), EC 2.3.1.29, 2.3.1.37
   Acetyl-CoA + Glycine ⇌ L-2-Amino-3-oxobutanoate + CoA  (cytosol)

4. D-serine dehydrogenase (DSERDHr)
   NADP+ + D-Serine ⇌ 2-Aminomalonate semialdehyde + H+ + NADPH  (cytosol)
   Genes: GMKJHAEL_01749 or GMKJHAEL_01806

5. L-serine dehydrogenase (LSERDHr), EC 1.1.1.276
   NADP+ + L-Serine ⇌ 2-Aminomalonate semialdehyde + H+ + NADPH  (cytosol)
   Genes: GMKJHAEL_01749 or GMKJHAEL_01806

6. Phosphoglycerate dehydrogenase (PGCD), EC 1.1.1.95
   3-Phospho-D-glycerate + NAD+ → 3-Phosphohydroxypyruvate + H+ + NADH  (cytosol)
   Genes: GMKJHAEL_01046 or GMKJHAEL_01909

7. Phosphoserine transaminase (PSERT), EC 2.6.1.52
   3-Phosphohydroxypyruvate + L-Glutamate → 2-Oxoglutarate + O-Phospho-L-serine  (cytosol)
   Genes: GMKJHAEL_01908

8. Phosphoserine phosphatase (L-serine) (PSP_L), EC 3.1.3.3
   H2O + O-Phospho-L-serine → Phosphate + L-Serine  (cytosol)
   Genes: GMKJHAEL_01623 or GMKJHAEL_01910 or GMKJHAEL_02248

9. L-serine deaminase (SERD_L), EC 4.3.1.15, 4.3.1.17, 4.3.1.19
   L-Serine → Ammonium + Pyruvate  (cytosol)
   Genes: GMKJHAEL_01435 and GMKJHAEL_01436